SRR9222439.asm1 (Gibbons-Lab/2021_microbiome_course_data): Nucleotide Metabolism
Organism: an organism or community that the file does not name
20 reactions and 15 genes.
The model file names no subsystems; reactions are grouped by the subsystem or pathway that their identifiers have in BiGG, VMH, KEGG or MetaCyc, so a group may be only a fragment of its pathway.

- AMP + Inorganic triphosphate <-> ADP + Diphosphate in the cytosol. Adenylate kinase (Inorganic triphosphate) (EC 2.7.4.3), encoded by k141_76_23. MetaNetX MNXR95451.
- AMP + Inorganic triphosphate <-> ADP + Diphosphate in the cytosol. Adenylate kinase (Inorganic triphosphate), encoded by k141_76_23.
- ADPribose + H2O -> AMP + Alpha-D-Ribose 5-phosphate + 2 H+ in the cytosol. ADPribose diphosphatase, encoded by k141_76_331.
- 5-amino-1-(5-phospho-D-ribosyl)imidazole + ATP + Bicarbonate -> 5-amino-1-(5-phospho-D-ribosyl)imidazole-4-carboxylate + ADP + H+ + Phosphate in the cytosol. NCAIR synthetase and NCAIR mutase, encoded by k141_0_11.
- L-Aspartate + Carbamoyl phosphate -> N-Carbamoyl-L-aspartate + H+ + Phosphate in the cytosol. Aspartate carbamoyltransferase, encoded by k141_35_53.
- ATP + Pyridoxamine -> ADP + Pyridoxamine 5'-phosphate + H+ in the cytosol. ATP pyridoxal 5'-phosphotransferase, encoded by k141_56_172.
- CMP + H2O + H+ -> Ammonium + UMP in the cytosol. CMP deaminase (EC 3.5.4.12), encoded by k141_20_25. MetaNetX MNXR96803.
- ATP + Ammonium + UTP -> ADP + CTP + 2 H+ + Phosphate in the cytosol. CTP synthase  NH3 (EC 6.3.4.2), encoded by k141_56_329. Rhea 16597, 16598; KEGG R00571; MetaNetX MNXR96944.
- (S)-Dihydroorotate + NAD+ -> H+ + NADH + Orotate in the cytosol. Dihydoorotic acid dehydrogenase NAD, encoded by k141_35_48 and k141_76_506.
- ATP + Deoxyribose -> 2-Deoxy-D-ribose 5-phosphate + ADP + H+ in the cytosol. Deoxyribokinase, encoded by k141_76_157.
- ATP + L-Glutamate + TRNA (Glu) -> AMP + L-Glutamyl-tRNA(Glu) + Diphosphate in the cytosol. Glutamyl-tRNA synthetase, encoded by k141_38_131.
- 5-Methylcytosine + H2O + H+ -> Ammonium + Thymine in the cytosol. 5-Methylcytosine aminohydrolase (EC 3.5.4.1), encoded by k141_56_218 or k141_71_22. Rhea 30759, 30760; KEGG R01411; MetaNetX MNXR101425.
- DITP(4-) + H2O -> DIMP C10H12N4O7P + Diphosphate + H+ in the cytosol. Nucleoside triphosphate pyrophosphorylase (ditp), encoded by k141_72_7.
- H2O + XTP -> Diphosphate + Xanthosine 5'-phosphate + H+ in the cytosol. Nucleoside triphosphate pyrophosphorylase (xtp), encoded by k141_72_7.
- DGTP + H2O -> DGMP + Diphosphate + H+ in the cytosol. Nucleoside triphosphate pyrophosphorylase (dgtp), encoded by k141_72_7.
- GTP + H2O -> GMP + Diphosphate + H+ in the cytosol. Nucleoside triphosphate pyrophosphorylase (gtp), encoded by k141_72_7.
- H2O + UTP -> Diphosphate + UMP + H+ in the cytosol. Nucleoside triphosphate pyrophosphorylase (utp), encoded by k141_72_7.
- H2O + ITP -> IMP + Diphosphate + H+ in the cytosol. Nucleoside triphosphate pyrophosphorylase (itp), encoded by k141_72_7.
- Deoxyinosine + Phosphate <-> 2-Deoxy-D-ribose 1-phosphate + Hypoxanthine in the cytosol. Purine-nucleoside phosphorylase (Deoxyinosine), no gene assigned.
- Cytidine + ITP -> CMP + IDP + H+ in the cytosol. ITP cytidine 5'-phosphotransferase, encoded by k141_76_481.